De Novo Triacylglycerol Biosynthesis TG(20:3(8Z,11Z,14Z)/22:5(4Z,7Z,10Z,13Z,16Z)/20:5(5Z,8Z,11Z,14Z,17Z)) (PW143229)

Organism: Mus musculus
Category: Metabolic
Propagated by homology from PW036115

Summary
A triglyceride (TG, triacylglycerol, TAG, or triacylglyceride) is an ester derived from glycerol and three fatty acids. Triglycerides are the main constituents of body fat in humans and other animals, as well as vegetable fat. They are also present in the blood to enable the bidirectional transference of adipose fat and blood glucose from the liver, and are a major component of human skin oils. (Wikipedia) De novo biosynthesis of triglycerides is also known as the phosphatidic acid pathway, and it is mainly associated with the liver and adipose tissue. All membrane-localized enzymes are coloured dark green in the image. First, dihydroxyacetone phosphate (or glycerone phosphate) from glycolysis is used by the cytosolic enzyme glycerol-3-phosphate dehydrogenase [NAD(+)] to synthesize sn-glycerol 3-phosphate. Second, the mitochondrial outer membrane enzyme glycerol-3-phosphate acyltransferase esterifies an acyl-group to the sn-1 position of sn-glycerol 3-phosphate to form 1-acyl-sn-glycerol 3-phosphate (lysophosphatidic acid or LPA). The next three steps are localized to the endoplasmic reticulum membrane. The enzyme 1-acyl-sn-glycerol-3-phosphate acyltransferase converts LPA into phosphatidic acid (1,2-diacyl-sn-glycerol 3-phosphate) by esterifying an acyl-group to the sn-2 position of the glycerol backbone. Next, magnesium-dependent phosphatidate phosphatase catalyzes the conversion of phosphatidic acid into diacylglycerol. Last, the enzyme diacylglycerol O-acyltransferase synthesizes triacylglycerol from diacylglycerol and a fatty acyl-CoA.

Proteins
Glycerol-3-phosphate dehydrogenase [NAD(+)], cytoplasmic (Gpd1, P13707); Glycerol-3-phosphate dehydrogenase [NAD(+)], cytoplasmic (Gpd1, Q5DTS5); Glycerol-3-phosphate acyltransferase; 1-acyl-sn-glycerol-3-phosphate acyltransferase

Genes in the diagram
Gpam, Agpat1, Lpin1, Dgat1

Metabolites
Coenzyme A; DG(20:3(8Z,11Z,14Z)/22:5(4Z,7Z,10Z,13Z,16Z)/0:0); Dihomo-γ-Linolenoyl-CoA; Dihydroxyacetone phosphate; Eicosapentaenoyl-CoA; Glycerol 3-phosphate; Hydrogen Ion; LysoPA(20:3(8Z,11Z,14Z)/0:0); NAD; NADH; Osbondoyl-CoA; PA(20:3(8Z,11Z,14Z)/22:5(4Z,7Z,10Z,13Z,16Z)); Phosphate; TG(20:3(8Z,11Z,14Z)/22:5(4Z,7Z,10Z,13Z,16Z)/20:5(5Z,8Z,11Z,14Z,17Z)); Water

Reactions among these elements
1. Dihydroxyacetone phosphate + NADH => Glycerol 3-phosphate + NAD; enzyme: Glycerol-3-phosphate dehydrogenase [NAD(+)], cytoplasmic (Gpd1)
2. Dihomo-γ-Linolenoyl-CoA + Glycerol 3-phosphate => Coenzyme A + LysoPA(20:3(8Z,11Z,14Z)/0:0); enzyme: Glycerol-3-phosphate acyltransferase (Gpam)
3. LysoPA(20:3(8Z,11Z,14Z)/0:0) + Osbondoyl-CoA => Coenzyme A + PA(20:3(8Z,11Z,14Z)/22:5(4Z,7Z,10Z,13Z,16Z)); enzyme: 1-Acyl-sn-glycerol-3-phosphate acyltransferase (Agpat2)
4. PA(20:3(8Z,11Z,14Z)/22:5(4Z,7Z,10Z,13Z,16Z)) + Water => DG(20:3(8Z,11Z,14Z)/22:5(4Z,7Z,10Z,13Z,16Z)/0:0) + Phosphate; enzyme: Phosphatidate phosphatase (Lpin1)
5. DG(20:3(8Z,11Z,14Z)/22:5(4Z,7Z,10Z,13Z,16Z)/0:0) + Eicosapentaenoyl-CoA => TG(20:3(8Z,11Z,14Z)/22:5(4Z,7Z,10Z,13Z,16Z)/20:5(5Z,8Z,11Z,14Z,17Z)) + Coenzyme A; enzyme: Diacylglycerol O-acyltransferase